Calvin-Benson cycle in an organism or community that the file does not name
Subsystem of Model Exported from COBRA Toolbox (emilpaulitz/PCM), a genome-scale metabolic model of an organism or community that the file does not name. It holds 18 reactions and 25 genes.

1. (S)-malate:NADP+ oxidoreductase, EC 1.1.1.82
   NADP+ + Malate ⇌ NADPH + Oxaloacetate + H+, proton  (chloroplast)
   Genes: ATBur_0_5G57080

2. L-Aspartate:2-oxoglutarate aminotransferase, EC 2.6.1.1
   alpha-Ketoglutarate, 2-Oxoglutarate + Aspartate ⇌ Glutamate + Oxaloacetate  (chloroplast)
   Genes: ATBur_0_2G21850 or ATBur_0_4G39080

3. phosphate:oxaloacetate carboxy-lyase (adding phosphate;phosphoenolpyruvate-forming), EC 4.1.1.31
   Orthophosphate + Oxaloacetate + H+, proton → H2O, water + CO2, carbon dioxide + Phosphoenolpyruvate  (chloroplast)
   Note: Imported from aragem model, gpr from Uniprot

4. D-Fructose-1,6-bisphosphate 1-phosphohydrolase, EC 3.1.3.11
   H2O, water + Fructose 1,6-bisphosphate → Orthophosphate + 2 H+, proton + D-Fructose 6-phosphate  (chloroplast)
   Genes: ATBur_0_3G49330

5. D-glyceraldehyde-3-phosphate:NAD+ oxidoreductase (phosphorylating), EC 1.2.1.12, 1.2.1.59
   NAD+ + Orthophosphate + Glyceraldehyde 3-phosphate ⇌ NADH + H+, proton + 3-Phospho-D-glyceroyl phosphate  (chloroplast)
   Genes: ATBur_0_1G24940 or ATBur_0_1G71390

6. D-glyceraldehyde-3-phosphate:NADP+ oxidoreductase (phosphorylating), EC 1.2.1.13, 1.2.1.59
   NADPH + H+, proton + 3-Phospho-D-glyceroyl phosphate → NADP+ + Orthophosphate + Glyceraldehyde 3-phosphate  (chloroplast)
   Genes: ATBur_0_3G35640 or (ATBur_0_1G21660 and ATBur_0_1G41780) or (ATBur_0_1G21660 and ATBur_0_3G35640) or (ATBur_0_1G41780 and ATBur_0_3G35640)

7. D-glyceraldehyde-3-phosphate aldose-ketose-isomerase, EC 5.3.1.1
   Glyceraldehyde 3-phosphate ⇌ glycerone phosphate  (chloroplast)
   Genes: ATBur_0_2G20880

8. D-fructose-1,6-bisphosphate D-glyceraldehyde-3-phosphate-lyase (glycerone-phosphate-forming), EC 4.1.2.13
   Fructose 1,6-bisphosphate ⇌ 4 H+, proton + glycerone phosphate + Glyceraldehyde 3-phosphate  (chloroplast)
   Genes: ATBur_0_2G10110 or ATBur_0_2G21050 or ATBur_0_4G46120

9. D-Fructose 6-phosphate:D-glyceraldehyde-3-phosphate glycolaldehyde transferase, EC 2.2.1.1
   D-Fructose 6-phosphate + Glyceraldehyde 3-phosphate ⇌ 2 H+, proton + Xylulose 5-phosphate + Erythrose 4-phosphate  (chloroplast)
   Genes: ATBur_0_2G44000 or ATBur_0_3G55600

10. D-xylulose-5-phosphate:thiamin diphosphate glycolaldehydetransferase;, EC 2.2.1.1
   ThPP, Thiamine pyrophosphate + 2 H+, proton + Xylulose 5-phosphate ⇌ Glyceraldehyde 3-phosphate + alpha,beta-Dihydroxyethyl-TPP  (chloroplast)
   Genes: ATBur_0_2G44000 or ATBur_0_3G55600

11. D-sedoheptulose-7-phosphate:thiamin diphosphate glycolaldehydetransferase, EC 2.2.1.1
   ThPP, Thiamine pyrophosphate + 2 H+, proton + Sedoheptulose 7-phosphate ⇌ D-Ribose 5-phosphate + alpha,beta-Dihydroxyethyl-TPP  (chloroplast)
   Genes: ATBur_0_2G44000 or ATBur_0_3G55600

12. D-ribose-5-phosphate aldose-ketose-isomerase, EC 5.3.1.6
   D-Ribose 5-phosphate ⇌ Ribulose 5-phosphate  (chloroplast)
   Genes: ATBur_0_3G13960

13. Ru5P kinase, EC 2.7.1.19
   Adenosine 5-triphosphate + Ribulose 5-phosphate → Adenosine 5-diphosphate + H+, proton + Ribulose 1,5-bisphosphate  (chloroplast)
   Genes: ATBur_0_1G38440

14. ATP:3-phospho-D-glycerate 1-phosphotransferase, EC 2.7.2.3
   Adenosine 5-triphosphate + 3-Phosphoglycerate ⇌ Adenosine 5-diphosphate + 3-Phospho-D-glyceroyl phosphate  (chloroplast)
   Genes: ATBur_0_1G51190 or ATBur_0_3G21650

15. RuBisCO, EC 4.1.1.39
   H2O, water + CO2, carbon dioxide + Ribulose 1,5-bisphosphate → 2 H+, proton + 2 3-Phosphoglycerate + rubisco carboxylation/oxygenation constraint  (chloroplast)
   Genes: (ATBur_0_1G59650 and AtCg00490) or (ATBur_0_5G38070 and AtCg00490) or (ATBur_0_5G38080 and AtCg00490) or (ATBur_0_5G38090 and AtCg00490)

16. sedoheptulose 1,7-bisphosphate D-glyceraldehyde-3-phosphate-lyase, EC 4.1.2.13
   Sedoheptulose 1,7-bisphosphate ⇌ glycerone phosphate + Erythrose 4-phosphate  (chloroplast)
   Genes: ATBur_0_2G10110 or ATBur_0_2G21050 or ATBur_0_4G46120

17. Sedoheptulose 1,7-bisphosphate 1-phosphohydrolase, EC 3.1.3.11, 3.1.3.37
   H2O, water + Sedoheptulose 1,7-bisphosphate → Orthophosphate + Sedoheptulose 7-phosphate  (chloroplast)
   Genes: ATBur_0_3G50990

18. (S)-malate:NAD+ oxidoreductase (decarboxylating), EC 1.1.1.38, 1.1.1.39
   NAD+ + Malate → NADH + CO2, carbon dioxide + Pyruvate  (chloroplast)
   Note: Imported from aragem model, gpr from Uniprot